A KEGG organism pathway
Organism: Methanosarcina barkeri Fusaro (Prokaryotes > Archaea > Methanobacteriota > Methanosarcina)
The steps and any description are KEGG's general ones. This genome's genes are matched to them by orthology.

Reaction sequence 1:
Step 1: Chorismate => Anthranilate. Chorismate + Ammonia <=> Anthranilate + Pyruvate + H2O (R00985, EC 4.1.3.27). Catalysed by anthranilate synthase component I: Mbar_A3626; anthranilate synthase component II: Mbar_A3627. Alternatively: Chorismate + L-Glutamine <=> Anthranilate + Pyruvate + L-Glutamate (R00986, EC 4.1.3.27). Catalysed by anthranilate synthase component I: Mbar_A3626; anthranilate synthase component II: Mbar_A3627.
Step 2: Anthranilate <=> N-(5-Phospho-D-ribosyl)anthranilate. N-(5-Phospho-D-ribosyl)anthranilate + Diphosphate <=> Anthranilate + 5-Phospho-alpha-D-ribose 1-diphosphate (R01073, EC 2.4.2.18). Catalysed by anthranilate phosphoribosyltransferase: Mbar_A3624.
Step 3: N-(5-Phospho-D-ribosyl)anthranilate <=> 1-(2-Carboxyphenylamino)-1-deoxy-D-ribulose 5-phosphate (R03509, EC 5.3.1.24). Catalysed by phosphoribosylanthranilate isomerase: Mbar_A3625.
Step 4: 1-(2-Carboxyphenylamino)-1-deoxy-D-ribulose 5-phosphate <=> Indoleglycerol phosphate. 1-(2-Carboxyphenylamino)-1-deoxy-D-ribulose 5-phosphate <=> Indoleglycerol phosphate + CO2 + H2O (R03508, EC 4.1.1.48). Catalysed by indole-3-glycerol phosphate synthase: Mbar_A3621.
Step 5: Indoleglycerol phosphate <=> L-Tryptophan. L-Serine + Indoleglycerol phosphate <=> L-Tryptophan + D-Glyceraldehyde 3-phosphate + H2O (R02722, EC 4.2.1.20). Catalysed by tryptophan synthase alpha chain: Mbar_A3623; tryptophan synthase beta chain: Mbar_A3622; tryptophan synthase beta chain: Mbar_A3503.

Reaction sequence 2 (genes listed for only part of it):
Step 1: Phosphoenolpyruvate + D-Erythrose 4-phosphate => 2-Dehydro-3-deoxy-D-arabino-heptonate 7-phosphate. Reaction R01826. No gene is listed for this step.
Step 2: 2-Dehydro-3-deoxy-D-arabino-heptonate 7-phosphate => 3-Dehydroquinate. Reaction R03083. No gene is listed for this step.
Step 3: 3-Dehydroquinate <=> 3-Dehydroshikimate. 3-Dehydroquinate <=> 3-Dehydroshikimate + H2O (R03084, EC 4.2.1.10). Catalysed by 3-dehydroquinate dehydratase I: Mbar_A0922.
Step 4: 3-Dehydroshikimate <=> Shikimate. Shikimate + NADP+ <=> 3-Dehydroshikimate + NADPH + H+ (R02413, EC 1.1.1.25). Catalysed by shikimate dehydrogenase: Mbar_A0923.
Step 5: Shikimate => Shikimate 3-phosphate. ATP + Shikimate <=> ADP + Shikimate 3-phosphate (R02412, EC 2.7.1.71). Catalysed by shikimate kinase: Mbar_A3127, Mbar_A3183.
Step 6: Shikimate 3-phosphate <=> 5-O-(1-Carboxyvinyl)-3-phosphoshikimate. Phosphoenolpyruvate + Shikimate 3-phosphate <=> Orthophosphate + 5-O-(1-Carboxyvinyl)-3-phosphoshikimate (R03460, EC 2.5.1.19). Catalysed by 3-phosphoshikimate 1-carboxyvinyltransferase: Mbar_A0891.
Step 7: 5-O-(1-Carboxyvinyl)-3-phosphoshikimate => Chorismate. 5-O-(1-Carboxyvinyl)-3-phosphoshikimate <=> Chorismate + Orthophosphate (R01714, EC 4.2.3.5). Catalysed by chorismate synthase: Mbar_A1438.

Reaction sequence 3:
Step 1: Chorismate <=> Prephenate (R01715, EC 5.4.99.5). Catalysed by chorismate mutase: Mbar_A3126.
Step 2: Prephenate => Phenylpyruvate. Prephenate <=> Phenylpyruvate + H2O + CO2 (R01373, EC 4.2.1.51). Catalysed by prephenate dehydratase: Mbar_A1930.
Step 3: Phenylpyruvate <=> L-Phenylalanine. L-Phenylalanine + 2-Oxoglutarate <=> Phenylpyruvate + L-Glutamate (R00694, EC 2.6.1.1, 2.6.1.9). Catalysed by aspartate aminotransferase: Mbar_A2083, Mbar_A3133; histidinol-phosphate aminotransferase: Mbar_A0872.

Reaction sequence 4:
Step 1: Chorismate <=> Prephenate. Reaction R01715 (Mbar_A3126), as in step 1 of reaction sequence 3.
Step 2: Prephenate <=> 3-(4-Hydroxyphenyl)pyruvate. Prephenate + NAD+ <=> 3-(4-Hydroxyphenyl)pyruvate + CO2 + NADH + H+ (R01728, EC 1.3.1.12). Catalysed by prephenate dehydrogenase: Mbar_A0924.
Step 3: 3-(4-Hydroxyphenyl)pyruvate <=> L-Tyrosine. L-Tyrosine + 2-Oxoglutarate <=> 3-(4-Hydroxyphenyl)pyruvate + L-Glutamate (R00734, EC 2.6.1.1, 2.6.1.9). Catalysed by aspartate aminotransferase: Mbar_A2083, Mbar_A3133; histidinol-phosphate aminotransferase: Mbar_A0872.

Further reactions:
- L-Arogenate => L-Phenylalanine. L-Arogenate <=> L-Phenylalanine + H2O + CO2 (R00691, EC 4.2.1.51). Catalysed by prephenate dehydratase: Mbar_A1930.
- Indoleglycerol phosphate <=> Indole. Indoleglycerol phosphate <=> Indole + D-Glyceraldehyde 3-phosphate (R02340, EC 4.2.1.20). Catalysed by tryptophan synthase alpha chain: Mbar_A3623; tryptophan synthase beta chain: Mbar_A3622; tryptophan synthase beta chain: Mbar_A3503.
- Indole => L-Tryptophan. L-Serine + Indole <=> L-Tryptophan + H2O (R00674, EC 4.2.1.20). Catalysed by tryptophan synthase alpha chain: Mbar_A3623; tryptophan synthase beta chain: Mbar_A3622; tryptophan synthase beta chain: Mbar_A3503.
- D-Fructose 1,6-bisphosphate => 6-Deoxy-5-ketofructose 1-phosphate. Methylglyoxal + D-Fructose 1,6-bisphosphate <=> D-Glyceraldehyde 3-phosphate + 6-Deoxy-5-ketofructose 1-phosphate (R10049, EC 2.2.1.11). Catalysed by fructose-bisphosphate aldolase / 6-deoxy-5-ketofructose 1-phosphate synthase: Mbar_A0176, Mbar_A2224.
- 6-Deoxy-5-ketofructose 1-phosphate + L-Aspartate 4-semialdehyde => 2-Amino-3,7-dideoxy-D-threo-hept-6-ulosonic acid. L-Aspartate 4-semialdehyde + 6-Deoxy-5-ketofructose 1-phosphate <=> 2-Amino-3,7-dideoxy-D-threo-hept-6-ulosonic acid + Hydroxypyruvaldehyde phosphate (R08568, EC 2.2.1.10). Catalysed by fructose-bisphosphate aldolase / 2-amino-3,7-dideoxy-D-threo-hept-6-ulosonate synthase: Mbar_A0753, Mbar_A0920.
- 2-Amino-3,7-dideoxy-D-threo-hept-6-ulosonic acid => 3-Dehydroquinate. 2-Amino-3,7-dideoxy-D-threo-hept-6-ulosonic acid + H2O + NAD+ <=> 3-Dehydroquinate + Ammonia + NADH + H+ (R08569, EC 1.4.1.24). Catalysed by 3-dehydroquinate synthase II: Mbar_A0921.
- D-Fructose 1-phosphate => 6-Deoxy-5-ketofructose 1-phosphate. Methylglyoxal + D-Fructose 1-phosphate <=> D-Glyceraldehyde + 6-Deoxy-5-ketofructose 1-phosphate (R10050, EC 2.2.1.11). Catalysed by fructose-bisphosphate aldolase / 6-deoxy-5-ketofructose 1-phosphate synthase: Mbar_A0176, Mbar_A2224.

Name of this pathway: Phenylalanine, tyrosine and tryptophan biosynthesis - Methanosarcina barkeri Fusaro
KEGG pathway mba00400
Class: Metabolism > Amino acid metabolism

Modules complete in this genome:
- Tryptophan biosynthesis, chorismate => tryptophan (M00023)
